SRR9219941.asm1 (Gibbons-Lab/2021_microbiome_course_data): PHAs Metabolism
Organism: an organism or community that the file does not name
96 reactions and 4 genes.
The model file names no subsystems; reactions are grouped by the subsystem or pathway that their identifiers have in BiGG, VMH, KEGG or MetaCyc, so a group may be only a fragment of its pathway.

reaction | equation | compartment | EC | gene rule | PMID
3HAACOAT80: 3 Hydroxyacyl ACPCoA Transacylase | (R)-3-Hydroxyoctanoyl-[acyl-carrier protein] + Coenzyme A <-> Acyl carrier protein + (R)-Hydroxyoctanoyl-CoA | cytosol | - | - | -
RECOAH3: 3 hydroxyacyl Coa dehydratase   3R  3 hydroxyoctanoyl CoA | (R)-Hydroxyoctanoyl-CoA <-> H2O + Trans-Oct-2-enoyl-CoA | cytosol | - | k141_199_18 | -
RHACOAE80: R hydroxy acyl CoA thioesterase  C80 | (R)-Hydroxyoctanoyl-CoA + H2O -> 3 hydroxyoctanoic acid + Coenzyme A + H+ | cytosol | - | k141_89_45 | -
ACSPHAC80: R 3 Hydroxyacid Acyl CoA Synthetase  C80 | 3 hydroxyoctanoic acid + ATP + Coenzyme A -> (R)-Hydroxyoctanoyl-CoA + AMP + Diphosphate | cytosol | - | k141_265_9 | -
RHACOAR80: 3R  3 Hydroxyacyl CoANADP oxidoreductase | 3-Oxooctanoyl-CoA + H+ + Nicotinamide adenine dinucleotide phosphate - reduced <-> (R)-Hydroxyoctanoyl-CoA + Nicotinamide adenine dinucleotide phosphate | cytosol | 1.1.1.36 | k141_62_48 | -
ACSPHAC40: R 3 Hydroxyacid Acyl CoA Synthetase  C40 | ATP + (R)-3-Hydroxybutanoate + Coenzyme A -> (R)-3-Hydroxybutyryl-CoA + AMP + Diphosphate | cytosol | - | k141_265_9 | -
HATBH: 3 Hydroxy 4 Acetylthiobutanoyl CoA Hydrolase | 3 Hydroxy 4 acetylthiobutanyl CoA + H2O -> 3 Hydroxy 4 acetylthiobutanoic acid + Coenzyme A + H+ | cytosol | - | k141_89_45 | -
RHACOAR100: 3R  3 Hydroxyacyl CoANADP oxidoreductase | 3-Oxodecanoyl-CoA + H+ + Nicotinamide adenine dinucleotide phosphate - reduced <-> (R)-Hydroxydecanoyl-CoA + Nicotinamide adenine dinucleotide phosphate | cytosol | 1.1.1.36 | k141_62_48 | -
RECOAH4: 3 hydroxyacyl Coa dehydratase   3R  3 hydroxydecanoyl CoA | (R)-Hydroxydecanoyl-CoA <-> Trans-Dec-2-enoyl-CoA + H2O | cytosol | - | k141_199_18 | -
RHACOAE100: R hydroxy acyl CoA thioesterase  C100 | (R)-Hydroxydecanoyl-CoA + H2O -> 3 hydroxydecanoic acid + Coenzyme A + H+ | cytosol | - | k141_89_45 | -
ACSPHAC100: R 3 Hydroxyacid Acyl CoA Synthetase  C100 | 3 hydroxydecanoic acid + ATP + Coenzyme A -> (R)-Hydroxydecanoyl-CoA + AMP + Diphosphate | cytosol | - | k141_265_9 | -
RHACOAR101: 3R  3 Hydroxyacyl CoANADP oxidoreductase | 3 oxo 4Z decenoyl CoA + H+ + Nicotinamide adenine dinucleotide phosphate - reduced <-> 3 Hydroxy 4Z decenoyl CoA + Nicotinamide adenine dinucleotide phosphate | cytosol | - | k141_62_48 | -
RECOAH26: 3 hydroxyacyl Coa dehydratase   R  3 hydroxy  4Z  decenyl CoA | 3 Hydroxy 4Z decenoyl CoA <-> 2 trans 4 cis decadienoyl CoA + H2O | cytosol | - | k141_199_18 | -
RHACOAEP101: R hydroxy phenyl acyl CoA thioesterase  C101 | 3 Hydroxy 4Z decenoyl CoA + H2O -> 3 Hydroxy 4Z decenic acid + Coenzyme A + H+ | cytosol | - | k141_89_45 | -
ACSPHAC101: R 3 Hydroxyacid Acyl CoA Synthetase  C101 | 3 Hydroxy 4Z decenic acid + ATP + Coenzyme A -> 3 Hydroxy 4Z decenoyl CoA + AMP + Diphosphate | cytosol | - | k141_265_9 | -
RHACOAR120: R  Hydroxyacyl CoANADP oxidoreductase | 3-Oxododecanoyl-CoA + H+ + Nicotinamide adenine dinucleotide phosphate - reduced <-> (R)-3-Hydroxydodecanoyl-CoA + Nicotinamide adenine dinucleotide phosphate | cytosol | - | k141_62_48 | -
RECOAH5: 3 hydroxyacyl Coa dehydratase   3R  3 hydroxydodecanoyl CoA | (R)-3-Hydroxydodecanoyl-CoA <-> Trans-Dodec-2-enoyl-CoA + H2O | cytosol | - | k141_199_18 | -
RHACOAE120: R hydroxy acyl CoA thioesterase  C120 | (R)-3-Hydroxydodecanoyl-CoA + H2O -> 3 Hydroxydodecanoic acid + Coenzyme A + H+ | cytosol | - | k141_89_45 | -
ACSPHAC120: R 3 Hydroxyacid Acyl CoA Synthetase  C120 | 3 Hydroxydodecanoic acid + ATP + Coenzyme A -> (R)-3-Hydroxydodecanoyl-CoA + AMP + Diphosphate | cytosol | - | k141_265_9 | -
RHACOAR121d5: R  Hydroxyacyl CoANADP oxidoreductase | 3 oxo 5Z dodedecenyl CoA + H+ + Nicotinamide adenine dinucleotide phosphate - reduced <-> (R)-Hydroxydodecanoyl-5-en-CoA + Nicotinamide adenine dinucleotide phosphate | cytosol | - | k141_62_48 | -
RECOAH22: 3 hydroxyacyl Coa dehydratase   3R  3 hydroxy  5Z  dodedecenyl CoA | (R)-Hydroxydodecanoyl-5-en-CoA <-> Trans cis dodedeca 2 5 dienoyl CoA + H2O | cytosol | - | k141_199_18 | -
RHACOAE121: R hydroxy acyl CoA thioesterase  C121 | (R)-Hydroxydodecanoyl-5-en-CoA + H2O -> 3 Hydroxydodecanoic 5 en acid + Coenzyme A + H+ | cytosol | - | k141_89_45 | -
ACSPHAC121: R 3 Hydroxyacid Acyl CoA Synthetase  C121 | 3 Hydroxydodecanoic 5 en acid + ATP + Coenzyme A -> (R)-Hydroxydodecanoyl-5-en-CoA + AMP + Diphosphate | cytosol | - | k141_265_9 | -
RHACOAR121d6: R  Hydroxyacyl CoANADP oxidoreductase | 3 oxo 6Z dodedecenyl CoA + H+ + Nicotinamide adenine dinucleotide phosphate - reduced <-> 3 hydroxy 6Z dodedecenyl CoA + Nicotinamide adenine dinucleotide phosphate | cytosol | - | k141_62_48 | -
RECOAH25: 3 hydroxyacyl Coa dehydratase   R  3 hydroxy  6Z  dodedecenyl CoA | 3 hydroxy 6Z dodedecenyl CoA <-> Trans cis dodedec 2 6 dienoyl CoA + H2O | cytosol | - | k141_199_18 | -
RHACOAE121d6: R hydroxy acyl CoA thioesterase  C121d6 | 3 hydroxy 6Z dodedecenyl CoA + H2O -> 3 Hydroxydodecanoic 6 en acid + Coenzyme A + H+ | cytosol | - | k141_89_45 | -
ACSPHAC121d6: R 3 Hydroxyacid Acyl CoA Synthetase  C121d6 | 3 Hydroxydodecanoic 6 en acid + ATP + Coenzyme A -> 3 hydroxy 6Z dodedecenyl CoA + AMP + Diphosphate | cytosol | - | k141_265_9 | -
RHACOAR140: 3R  3 Hydroxyacyl CoANADP oxidoreductase | 3-Oxotetradecanoyl-CoA + H+ + Nicotinamide adenine dinucleotide phosphate - reduced <-> (R)-3-hydroxytetradecanoyl-coa + Nicotinamide adenine dinucleotide phosphate | cytosol | 1.1.1.36 | k141_62_48 | -
RECOAH6: 3 hydroxyacyl Coa dehydratase   3R  3 hydroxytetradecanoyl CoA | (R)-3-hydroxytetradecanoyl-coa <-> H2O + Trans-Tetradec-2-enoyl-CoA | cytosol | - | k141_199_18 | -
RHACOAE140: R hydroxy acyl CoA thioesterase  C140 | (R)-3-hydroxytetradecanoyl-coa + H2O -> 3 Hydroxytetradecanoic acid + Coenzyme A + H+ | cytosol | - | k141_89_45 | -
ACSPHAC140: R 3 Hydroxyacid Acyl CoA Synthetase  C140 | 3 Hydroxytetradecanoic acid + ATP + Coenzyme A -> (R)-3-hydroxytetradecanoyl-coa + AMP + Diphosphate | cytosol | - | k141_265_9 | -
RHACOAR141d5: R  Hydroxyacyl CoANADP oxidoreductase | 3 oxo 5Z tetradecenyl CoA + H+ + Nicotinamide adenine dinucleotide phosphate - reduced <-> 3 hydroxy 5Z tetradecenyl CoA + Nicotinamide adenine dinucleotide phosphate | cytosol | - | k141_62_48 | -
RECOAH23: 3 hydroxyacyl Coa dehydratase   3R  3 hydroxy  5Z  tetradecenyl CoA | 3 hydroxy 5Z tetradecenyl CoA <-> H2O + Trans cis tetradeca 2 5 dienoyl CoA | cytosol | - | k141_199_18 | -
RHACOAE141d5: R hydroxy acyl CoA thioesterase  C141 | 3 hydroxy 5Z tetradecenyl CoA + H2O -> 3 hydroxy 5Z tetradecenic acid + Coenzyme A + H+ | cytosol | - | k141_89_45 | -
ACSPHAC141d5: R 3 Hydroxyacid Acyl CoA Synthetase  C141 | 3 hydroxy 5Z tetradecenic acid + ATP + Coenzyme A -> 3 hydroxy 5Z tetradecenyl CoA + AMP + Diphosphate | cytosol | - | k141_265_9 | -
RHACOAR141d7: R  Hydroxyacyl CoANADP oxidoreductase | 3 oxo 7Z tetradecenyl CoA + H+ + Nicotinamide adenine dinucleotide phosphate - reduced <-> (R)-3-hydroxy-cis-myristol-7-eoyl-CoA + Nicotinamide adenine dinucleotide phosphate | cytosol | - | k141_62_48 | -
RECOAH21: 3 hydroxyacyl Coa dehydratase   3R  3 hydroxy  7Z  tetradecenyl CoA | (R)-3-hydroxy-cis-myristol-7-eoyl-CoA <-> H2O + Trans cis tetradeca 2 7 dienoyl CoA | cytosol | - | k141_199_18 | -
RHACOAE141: R hydroxy acyl CoA thioesterase  C141 | (R)-3-hydroxy-cis-myristol-7-eoyl-CoA + H2O -> 3 hydroxy cis myristol 7 en + Coenzyme A + H+ | cytosol | - | k141_89_45 | -
ACSPHAC141: R 3 Hydroxyacid Acyl CoA Synthetase  C141 | 3 hydroxy cis myristol 7 en + ATP + Coenzyme A -> (R)-3-hydroxy-cis-myristol-7-eoyl-CoA + AMP + Diphosphate | cytosol | - | k141_265_9 | -
RHACOAR142: R  Hydroxyacyl CoANADP oxidoreductase | 3 oxo 5Z 8Z tetradec dienyl CoA + H+ + Nicotinamide adenine dinucleotide phosphate - reduced <-> 3 hydroxy 5Z 8Z tetradecedienyl CoA + Nicotinamide adenine dinucleotide phosphate | cytosol | - | k141_62_48 | -
RECOAH24: 3 hydroxyacyl Coa dehydratase   3R  3 hydroxy 5Z 8Z  tetradecedienyl CoA | 3 hydroxy 5Z 8Z tetradecedienyl CoA <-> H2O + Trans cis cis tetradec 2 5 8 trienoyl CoA | cytosol | - | k141_199_18 | -
RHACOAE142: R hydroxy acyl CoA thioesterase  C142 | 3 hydroxy 5Z 8Z tetradecedienyl CoA + H2O -> 3 hydroxy 5Z 8Z tetradecedienic acid + Coenzyme A + H+ | cytosol | - | k141_89_45 | -
ACSPHAC142: R 3 Hydroxyacid Acyl CoA Synthetase  C142 | 3 hydroxy 5Z 8Z tetradecedienic acid + ATP + Coenzyme A -> 3 hydroxy 5Z 8Z tetradecedienyl CoA + AMP + Diphosphate | cytosol | - | k141_265_9 | -
RHACOAR60: 3R  3 Hydroxyacyl CoANADP oxidoreductase | 3-Oxohexanoyl-CoA + H+ + Nicotinamide adenine dinucleotide phosphate - reduced <-> (R)-Hydroxyhexanoyl-CoA + Nicotinamide adenine dinucleotide phosphate | cytosol | 1.1.1.36 | k141_62_48 | -
RECOAH2: 3 hydroxyacyl Coa dehydratase   3R  3 hydroxyhexanoyl CoA | (R)-Hydroxyhexanoyl-CoA <-> H2O + Trans-Hex-2-enoyl-CoA | cytosol | - | k141_199_18 | -
RHACOAE60: R hydroxy acyl CoA thioesterase  C60 | (R)-Hydroxyhexanoyl-CoA + H2O -> 3 hydroxyhexanoic acid + Coenzyme A + H+ | cytosol | - | k141_89_45 | -
ACSPHAC60: R 3 Hydroxyacid Acyl CoA Synthetase  C60 | 3 hydroxyhexanoic acid + ATP + Coenzyme A -> (R)-Hydroxyhexanoyl-CoA + AMP + Diphosphate | cytosol | - | k141_265_9 | -
RHACOAR70: 3R  3 Hydroxyacyl CoANADP oxidoreductase | 3 oxoheptanoyl CoA + H+ + Nicotinamide adenine dinucleotide phosphate - reduced <-> 3 Hydroxyheptanoyl CoA + Nicotinamide adenine dinucleotide phosphate | cytosol | - | k141_62_48 | -
RECOAH9: 3 hydroxyacyl Coa dehydratase   3R  3 hydroxyheptanoyl CoA | 3 Hydroxyheptanoyl CoA <-> H2O + Hep 2 enoyl CoA | cytosol | - | k141_199_18 | -
RHACOAE70: R hydroxy acyl CoA thioesterase  C70 | 3 Hydroxyheptanoyl CoA + H2O -> 3 hydroxyheptanoic acid + Coenzyme A + H+ | cytosol | - | k141_89_45 | -
ACSPHAC70: R 3 Hydroxyacid Acyl CoA Synthetase  C70 | 3 hydroxyheptanoic acid + ATP + Coenzyme A -> 3 Hydroxyheptanoyl CoA + AMP + Diphosphate | cytosol | - | k141_265_9 | -
RHACOAR90: 3R  3 Hydroxyacyl CoANADP oxidoreductase | 3 Oxononanoyl CoA + H+ + Nicotinamide adenine dinucleotide phosphate - reduced <-> 3 Hydroxynonanoyl CoA + Nicotinamide adenine dinucleotide phosphate | cytosol | - | k141_62_48 | -
RECOAH10: 3 hydroxyacyl Coa dehydratase   3R  3 hydroxynonanoyl CoA | 3 Hydroxynonanoyl CoA <-> H2O + Nona 2 enoyl CoA | cytosol | - | k141_199_18 | -
RHACOAE90: R hydroxy acyl CoA thioesterase  C90 | 3 Hydroxynonanoyl CoA + H2O -> 3 hydroxynonanoic acid + Coenzyme A + H+ | cytosol | - | k141_89_45 | -
ACSPHAC90: R 3 Hydroxyacid Acyl CoA Synthetase  C90 | 3 hydroxynonanoic acid + ATP + Coenzyme A -> 3 Hydroxynonanoyl CoA + AMP + Diphosphate | cytosol | - | k141_265_9 | -
RHACOARP100: R  Hydroxyacyl CoANADP oxidoreductase | 3 Oxophenyldecanoyl CoA + H+ + Nicotinamide adenine dinucleotide phosphate - reduced <-> 3 Hydroxyphenyldecanoyl CoA + Nicotinamide adenine dinucleotide phosphate | cytosol | - | k141_62_48 | -
RECOAH11: 3 hydroxyacyl Coa dehydratase   3R  3 hydroxyphenyldecanoyl CoA | 3 Hydroxyphenyldecanoyl CoA <-> H2O + Phenyl deca 2 enoyl CoA | cytosol | - | k141_199_18 | -
RHACOAEP100: R hydroxy phenyl acyl CoA thioesterase  Phenyl C100 | 3 Hydroxyphenyldecanoyl CoA + H2O -> 3 Hydroxy 10 phenyldecanoic acid + Coenzyme A + H+ | cytosol | - | k141_89_45 | -
ACSPHACP100: R 3 Hydroxyacid Acyl CoA Synthetase  Phenyl C100 | 3 Hydroxy 10 phenyldecanoic acid + ATP + Coenzyme A -> 3 Hydroxyphenyldecanoyl CoA + AMP + Diphosphate | cytosol | - | k141_265_9 | -
RHACOARP40: R  Hydroxyacyl CoANADP oxidoreductase | 3 Oxophenylbutanoyl CoA + H+ + Nicotinamide adenine dinucleotide phosphate - reduced <-> 3 Hydroxyphenylbutanoyl CoA + Nicotinamide adenine dinucleotide phosphate | cytosol | - | k141_62_48 | -
RECOAH17: 3 hydroxyacyl Coa dehydratase   3R  3 hydroxyphenylbutanoyl CoA | 3 Hydroxyphenylbutanoyl CoA <-> H2O + 4 Phenyl but 2 enoyl CoA | cytosol | - | k141_199_18 | -
RHACOAEP40: R hydroxy phenyl acyl CoA thioesterase  Phenyl C40 | 3 Hydroxyphenylbutanoyl CoA + H2O -> 3 Hydroxyphenylbutanoic acid + Coenzyme A + H+ | cytosol | - | k141_89_45 | -
ACSPHACP40: R 3 Hydroxyacid Acyl CoA Synthetase  Phenyl C40 | 3 Hydroxyphenylbutanoic acid + ATP + Coenzyme A -> 3 Hydroxyphenylbutanoyl CoA + AMP + Diphosphate | cytosol | - | k141_265_9 | -
RHACOARP50: R  Hydroxyacyl CoANADP oxidoreductase | 3 Oxophenylpentanoyl CoA + H+ + Nicotinamide adenine dinucleotide phosphate - reduced <-> 3 Hydroxyphenylpentanoyl CoA + Nicotinamide adenine dinucleotide phosphate | cytosol | - | k141_62_48 | -
RECOAH16: 3 hydroxyacyl Coa dehydratase   3R  3 hydroxyphenylpentanoyl CoA | 3 Hydroxyphenylpentanoyl CoA <-> H2O + Phenyl pent 2 enoyl CoA | cytosol | - | k141_199_18 | -
RHACOAEP50: R hydroxy phenyl acyl CoA thioesterase  Phenyl C50 | 3 Hydroxyphenylpentanoyl CoA + H2O -> 3 Hydroxy 5 phenylpentanoic acic + Coenzyme A + H+ | cytosol | - | k141_89_45 | -
ACSPHACP50: R 3 Hydroxyacid Acyl CoA Synthetase  Phenyl C50 | 3 Hydroxy 5 phenylpentanoic acic + ATP + Coenzyme A -> 3 Hydroxyphenylpentanoyl CoA + AMP + Diphosphate | cytosol | - | k141_265_9 | -
RHACOARP60: R  Hydroxyacyl CoANADP oxidoreductase | 3 Oxophenylhexanoyl CoA + H+ + Nicotinamide adenine dinucleotide phosphate - reduced <-> 3 Hydroxyphenylhexanoyl CoA + Nicotinamide adenine dinucleotide phosphate | cytosol | - | k141_62_48 | -
RECOAH15: 3 hydroxyacyl Coa dehydratase   3R  3 hydroxyphenylhexanoyl CoA | 3 Hydroxyphenylhexanoyl CoA <-> H2O + Phenyl hexa 2 enoyl CoA | cytosol | - | k141_199_18 | -
RHACOAEP60: R hydroxy phenyl acyl CoA thioesterase  Phenyl C60 | 3 Hydroxyphenylhexanoyl CoA + H2O -> 3 Hydroxy 6 phenylhexanoic acid + Coenzyme A + H+ | cytosol | - | k141_89_45 | -
ACSPHACP60: R 3 Hydroxyacid Acyl CoA Synthetase  Phenyl C60 | 3 Hydroxy 6 phenylhexanoic acid + ATP + Coenzyme A -> 3 Hydroxyphenylhexanoyl CoA + AMP + Diphosphate | cytosol | - | k141_265_9 | -
RHACOARP70: R  Hydroxyacyl CoANADP oxidoreductase | 3 Oxophenylheptanoyl CoA + H+ + Nicotinamide adenine dinucleotide phosphate - reduced <-> 3 Hydroxyphenylheptanoyl CoA + Nicotinamide adenine dinucleotide phosphate | cytosol | - | k141_62_48 | -
RECOAH14: 3 hydroxyacyl Coa dehydratase   3R  3 hydroxyphenylheptanoyl CoA | 3 Hydroxyphenylheptanoyl CoA <-> H2O + Phenyl hepta 2 enoyl CoA | cytosol | - | k141_199_18 | -
RHACOAEP70: R hydroxy phenyl acyl CoA thioesterase  Phenyl C70 | 3 Hydroxyphenylheptanoyl CoA + H2O -> 3 Hydroxy 7 phenylheptanoic acid + Coenzyme A + H+ | cytosol | - | k141_89_45 | -
ACSPHACP70: R 3 Hydroxyacid Acyl CoA Synthetase  Phenyl C70 | 3 Hydroxy 7 phenylheptanoic acid + ATP + Coenzyme A -> 3 Hydroxyphenylheptanoyl CoA + AMP + Diphosphate | cytosol | - | k141_265_9 | -
RHACOARP80: R  Hydroxyacyl CoANADP oxidoreductase | 3 Oxophenyloctanoyl CoA + H+ + Nicotinamide adenine dinucleotide phosphate - reduced <-> 3 Hydroxyphenyloctanoyl CoA + Nicotinamide adenine dinucleotide phosphate | cytosol | - | k141_62_48 | -
RECOAH13: 3 hydroxyacyl Coa dehydratase   3R  3 hydroxyphenyloctanoyl CoA | 3 Hydroxyphenyloctanoyl CoA <-> H2O + Phenyl octa 2 enoyl CoA | cytosol | - | k141_199_18 | -
RHACOAEP80: R hydroxy phenyl acyl CoA thioesterase  Phenyl C80 | 3 Hydroxyphenyloctanoyl CoA + H2O -> 3 Hydroxy 8 phenyloctanoic acid + Coenzyme A + H+ | cytosol | - | k141_89_45 | -
ACSPHACP80: R 3 Hydroxyacid Acyl CoA Synthetase  Phenyl C80 | 3 Hydroxy 8 phenyloctanoic acid + ATP + Coenzyme A -> 3 Hydroxyphenyloctanoyl CoA + AMP + Diphosphate | cytosol | - | k141_265_9 | -
RHACOARP90: R  Hydroxyacyl CoANADP oxidoreductase | 3 Oxophenylnonanoyl CoA + H+ + Nicotinamide adenine dinucleotide phosphate - reduced <-> 3 Hydroxyphenylnonanoyl CoA + Nicotinamide adenine dinucleotide phosphate | cytosol | - | k141_62_48 | -
RECOAH12: 3 hydroxyacyl Coa dehydratase   3R  3 hydroxyphenylnonanoyl CoA | 3 Hydroxyphenylnonanoyl CoA <-> H2O + Phenyl nona 2 enoyl CoA | cytosol | - | k141_199_18 | -
RHACOAEP90: R hydroxy phenyl acyl CoA thioesterase  Phenyl C90 | 3 Hydroxyphenylnonanoyl CoA + H2O -> 3 Hydroxy 9 phenylnonanoic acid + Coenzyme A + H+ | cytosol | - | k141_89_45 | -
ACSPHACP90: R 3 Hydroxyacid Acyl CoA Synthetase  Phenyl C90 | 3 Hydroxy 9 phenylnonanoic acid + ATP + Coenzyme A -> 3 Hydroxyphenylnonanoyl CoA + AMP + Diphosphate | cytosol | - | k141_265_9 | -
RHACOART60: R  Hydroxyacyl CoANADP oxidoreductase | 3 Oxo 6 acetylthiohexanoyl CoA + H+ + Nicotinamide adenine dinucleotide phosphate - reduced <-> 3 Hydroxy 6 acetylthiohexanoyl CoA + Nicotinamide adenine dinucleotide phosphate | cytosol | - | k141_62_48 | -
RECOAH19: 3 hydroxyacyl Coa dehydratase   3R  3 hydroxy 6 acetylthiohexanoyl CoA | 3 Hydroxy 6 acetylthiohexanoyl CoA <-> 6 acetylthiohex 2 enoyl CoA + H2O | cytosol | - | k141_199_18 | -
RHACOAET60: R hydroxy acetylthio acyl CoA thioesterase  Acetylthio C60 | 3 Hydroxy 6 acetylthiohexanoyl CoA + H2O -> 3 Hydroxy 6acetylthiohexanoic acid + Coenzyme A + H+ | cytosol | - | k141_89_45 | -
ACSPHACT60: R 3 Hydroxyacid Acyl CoA Synthetase  Acetylthio C60 | 3 Hydroxy 6acetylthiohexanoic acid + ATP + Coenzyme A -> 3 Hydroxy 6 acetylthiohexanoyl CoA + AMP + Diphosphate | cytosol | - | k141_265_9 | -
ACSPHAC160: R 3 Hydroxyacid Acyl CoA Synthetase  C160 | 3 Hydroxyhexadecanoic acid + ATP + Coenzyme A -> 3 Hydroxyhexadecanoyl CoA + AMP + Diphosphate | cytosol | - | k141_265_9 | -
RECOAH7: 3 hydroxyacyl Coa dehydratase   3R  3 hydroxyhexadecanoyl CoA | 3 Hydroxyhexadecanoyl CoA <-> H2O + Trans-Hexadec-2-enoyl-CoA | cytosol | - | k141_199_18 | -
RHACOAE160: R hydroxy acyl CoA thioesterase  C160 | 3 Hydroxyhexadecanoyl CoA + H2O -> 3 Hydroxyhexadecanoic acid + Coenzyme A + H+ | cytosol | - | k141_89_45 | -
ACSPHAC50: R 3 Hydroxyacid Acyl CoA Synthetase  C50 | 3 Hydroxypentanoic acid + ATP + Coenzyme A -> 3 Hydroxpypentoyl CoA + AMP + Diphosphate | cytosol | - | k141_265_9 | -
RECOAH8: 3 hydroxyacyl Coa dehydratase   3R  3 hydroxypentanoyl CoA | 3 Hydroxpypentoyl CoA <-> H2O + Pent-2-enoyl-CoA | cytosol | - | k141_199_18 | -
RHACOAE50: R hydroxy acyl CoA thioesterase  C50 | 3 Hydroxpypentoyl CoA + H2O -> 3 Hydroxypentanoic acid + Coenzyme A + H+ | cytosol | - | k141_89_45 | -
ACSPHACT40: R 3 Hydroxyacid Acyl CoA Synthetase  Acetylthio C40 | 3 Hydroxy 4 acetylthiobutanoic acid + ATP + Coenzyme A -> 3 Hydroxy 4 acetylthiobutanyl CoA + AMP + Diphosphate | cytosol | - | k141_265_9 | -
RECOAH20: 3 hydroxyacyl Coa dehydratase   3R  3 hydroxy 4 acetylthiobutanoyl CoA | 3 Hydroxy 4 acetylthiobutanyl CoA <-> 4 acetylthiobut 2 enoyl CoA + H2O | cytosol | - | k141_199_18 | -
RHACOAET40: R hydroxy acetylthio acyl CoA thioesterase  Acetylthio C40 | 3 Hydroxy 4 acetylthiobutanyl CoA + H2O -> 3 Hydroxy 4 acetylthiobutanoic acid + Coenzyme A + H+ | cytosol | - | k141_89_45 | -

Genes: k141_265_9, k141_89_45, k141_199_18, k141_62_48